Generic genome-scale metabolic model of Homo sapiens (QuantitativeBiology/ai-hackathon-humangem): Formation and hydrolysis of cholesterol esters
Organism: Homo sapiens
179 reactions and 4 genes.

- cholesterol-ester plasma pool -> 0.0001 cholesterol-ester-10,13,16,19-docosa + 0.0001 cholesterol-ester-10,13,16-docosa + 0.0001 cholesterol-ester-10-hepta + 0.0001 cholesterol-ester-11,14,17-eico + 0.0001 cholesterol-ester-11,14-eicosa + 0.0001 cholesterol-ester-11-docose + 0.0001 cholesterol-ester-11-eico + 0.0001 cholesterol-ester-12,15,18,21-tetracosa + 0.0001 cholesterol-ester-13,16,19-doco + 0.0001 cholesterol-ester-13,16-docosa + 0.0001 cholesterol-ester-13-docose + 0.0001 cholesterol-ester-13-eicose + 0.0001 cholesterol-ester-13-octade + 0.0001 cholesterol-ester-15-tetra + 0.0041 cholesterol-ester-4,7,10,13,16,19-doco + 0.0001 cholesterol-ester-4,7,10,13,16-docosa + 0.0071 cholesteryl (5Z,8Z,11Z,14Z,17Z)-eicosapentaenoate + 0.0001 cholesterol-ester-5,8,11-eico + 0.0001 cholesterol-ester-5-tetra + 0.0001 cholesterol-ester-6,9,12,15,18,21-tetra + 0.0001 cholesterol-ester-6,9,12,15,18-tetraco + 0.0001 cholesterol-ester-6,9,12,15-octa + 0.0001 cholesterol-ester-6,9-octa + 0.0001 cholesterol-ester-7,10,13,16,19-docosa + 0.0001 cholesterol-ester-7,10,13,16-docosa + 0.0406 cholesterol-ester-7-hexa + 0.0001 cholesterol-ester-7-octade + 0.0001 cholesterol-ester-7-tetrade + 0.0001 cholesterol-ester-8,11,14,17-eico + 0.0001 cholesterol-ester-8,11-eico + 0.0001 cholesterol-ester-9,12,15,18,21-tetra + 0.0001 cholesterol-ester-9,12,15,18-tetraco + 0.0001 cholesterol-ester-9-eicose + 0.0001 cholesterol-ester-9-heptade + 0.0001 cholesterol-ester-9-octa + 0.0001 cholesterol-ester-9-tetrade + 0.0518 cholesterol-ester-arach + 0.0001 cholesterol-ester-cis-vac + 0.005 cholesterol-ester-dihomo-gamma + 0.0001 cholesterol-ester-docosa + 0.0001 cholesterol-ester-eico + 0.0001 cholesterol-ester-gamma-lin + 0.0001 cholesterol-ester-heneico + 0.0001 cholesterol-ester-hepta + 0.0001 cholesterol-ester-hexacosa + 0.0001 cholesterol-ester-hexecose + 0.0001 cholesterol-ester-laur + 0.5254 cholesterol-ester-lin + 0.0061 cholesterol-ester-linolen + 0.0081 cholesterol-ester-myrist + 0.0001 cholesterol-ester-nanode + 0.1958 cholesterol-ester-ol + 0.138 cholesterol-ester-palm + 0.0001 cholesterol-ester-palmn + 0.0001 cholesterol-ester-penta + 0.0132 cholesterol-ester-stea + 0.0001 cholesterol-ester-tetraco + 0.0001 cholesterol-ester-trico + 0.0001 cholesterol-ester-tridec in the lysosome. cholesterol-ester plasma pool to cholesterol-ester-10,13,16,19-docosa conversion, no gene assigned.
- cholesterol-ester-10,13,16,19-docosa + H2O -> 10,13,16,19-docosatetraenoic acid + cholesterol + H+ in the lysosome. Steryl-ester acylhydrolase (EC 3.1.1.13), encoded by LIPA or CEL.
- cholesterol-ester-10,13,16-docosa + H2O -> (10Z,13Z,16Z)-docosatrienoic acid + cholesterol + H+ in the lysosome. Steryl-ester acylhydrolase (EC 3.1.1.13), encoded by LIPA or CEL.
- cholesterol-ester-10-hepta + H2O -> (10Z)-heptadecenoic acid + cholesterol + H+ in the lysosome. Steryl-ester acylhydrolase (EC 3.1.1.13), encoded by LIPA or CEL.
- cholesterol-ester-11,14,17-eico + H2O -> (11Z,14Z,17Z)-eicosatrienoic acid + cholesterol + H+ in the lysosome. Steryl-ester acylhydrolase (EC 3.1.1.13), encoded by LIPA or CEL.
- cholesterol-ester-11,14-eicosa + H2O -> (11Z,14Z)-eicosadienoic acid + cholesterol + H+ in the lysosome. Steryl-ester acylhydrolase (EC 3.1.1.13), encoded by LIPA or CEL.
- cholesterol-ester-11-docose + H2O -> cholesterol + cis-cetoleic acid + H+ in the lysosome. Steryl-ester acylhydrolase (EC 3.1.1.13), encoded by LIPA or CEL.
- cholesterol-ester-11-eico + H2O -> cholesterol + cis-gondoic acid + H+ in the lysosome. Steryl-ester acylhydrolase (EC 3.1.1.13), encoded by LIPA or CEL.
- cholesterol-ester-12,15,18,21-tetracosa + H2O -> 12,15,18,21-tetracosatetraenoic acid + cholesterol + H+ in the lysosome. Steryl-ester acylhydrolase (EC 3.1.1.13), encoded by LIPA or CEL.
- cholesterol-ester-13,16,19-doco + H2O -> 13,16,19-docosatrienoic acid + cholesterol + H+ in the lysosome. Steryl-ester acylhydrolase (EC 3.1.1.13), encoded by LIPA or CEL.
- cholesterol-ester-13,16-docosa + H2O -> (13Z,16Z)-docosadienoic acid + cholesterol + H+ in the lysosome. Steryl-ester acylhydrolase (EC 3.1.1.13), encoded by LIPA or CEL.
- cholesterol-ester-13-docose + H2O -> cholesterol + cis-erucic acid + H+ in the lysosome. Steryl-ester acylhydrolase (EC 3.1.1.13), encoded by LIPA or CEL.
- cholesterol-ester-13-eicose + H2O -> (13Z)-eicosenoic acid + cholesterol + H+ in the lysosome. Steryl-ester acylhydrolase (EC 3.1.1.13), encoded by LIPA or CEL.
- cholesterol-ester-13-octade + H2O -> (13Z)-octadecenoic acid + cholesterol + H+ in the lysosome. Steryl-ester acylhydrolase (EC 3.1.1.13), encoded by LIPA or CEL.
- cholesterol-ester-15-tetra + H2O -> cholesterol + H+ + nervonic acid in the lysosome. Steryl-ester acylhydrolase (EC 3.1.1.13), encoded by LIPA or CEL.
- cholesterol-ester-4,7,10,13,16,19-doco + H2O -> cholesterol + DHA + H+ in the lysosome. Steryl-ester acylhydrolase (EC 3.1.1.13), encoded by LIPA or CEL.
- cholesterol-ester-4,7,10,13,16-docosa + H2O -> (4Z,7Z,10Z,13Z,16Z)-DPA + cholesterol + H+ in the lysosome. Steryl-ester acylhydrolase (EC 3.1.1.13), encoded by LIPA or CEL.
- cholesteryl (5Z,8Z,11Z,14Z,17Z)-eicosapentaenoate + H2O -> cholesterol + EPA + H+ in the lysosome. Steryl-ester acylhydrolase (EC 3.1.1.13), encoded by LIPA or CEL.
- cholesterol-ester-5,8,11-eico + H2O -> cholesterol + H+ + mead acid in the lysosome. Steryl-ester acylhydrolase (EC 3.1.1.13), encoded by LIPA or CEL.
- cholesterol-ester-5-tetra + H2O -> cholesterol + H+ + physeteric acid in the lysosome. Steryl-ester acylhydrolase (EC 3.1.1.13), encoded by LIPA or CEL.
- cholesterol-ester-6,9,12,15,18,21-tetra + H2O -> (6Z,9Z,12Z,15Z,18Z,21Z)-THA + cholesterol + H+ in the lysosome. Steryl-ester acylhydrolase (EC 3.1.1.13), encoded by LIPA or CEL.
- cholesterol-ester-6,9,12,15,18-tetraco + H2O -> (6Z,9Z,12Z,15Z,18Z)-TPA + cholesterol + H+ in the lysosome. Steryl-ester acylhydrolase (EC 3.1.1.13), encoded by LIPA or CEL.
- cholesterol-ester-6,9,12,15-octa + H2O -> cholesterol + H+ + stearidonic acid in the lysosome. Steryl-ester acylhydrolase (EC 3.1.1.13), encoded by LIPA or CEL.
- cholesterol-ester-6,9-octa + H2O -> (6Z,9Z)-octadecadienoic acid + cholesterol + H+ in the lysosome. Steryl-ester acylhydrolase (EC 3.1.1.13), encoded by LIPA or CEL.
- cholesterol-ester-7,10,13,16,19-docosa + H2O -> cholesterol + DPA + H+ in the lysosome. Steryl-ester acylhydrolase (EC 3.1.1.13), encoded by LIPA or CEL.
- cholesterol-ester-7,10,13,16-docosa + H2O -> adrenic acid + cholesterol + H+ in the lysosome. Steryl-ester acylhydrolase (EC 3.1.1.13), encoded by LIPA or CEL.
- cholesterol-ester-7-hexa + H2O -> 7-palmitoleic acid + cholesterol + H+ in the lysosome. Steryl-ester acylhydrolase (EC 3.1.1.13), encoded by LIPA or CEL.
- cholesterol-ester-7-octade + H2O -> (7Z)-octadecenoic acid + cholesterol + H+ in the lysosome. Steryl-ester acylhydrolase (EC 3.1.1.13), encoded by LIPA or CEL.
- cholesterol-ester-7-tetrade + H2O -> (7Z)-tetradecenoic acid + cholesterol + H+ in the lysosome. Steryl-ester acylhydrolase (EC 3.1.1.13), encoded by LIPA or CEL.
- cholesterol-ester-8,11,14,17-eico + H2O -> cholesterol + H+ + omega-3-arachidonic acid in the lysosome. Steryl-ester acylhydrolase (EC 3.1.1.13), encoded by LIPA or CEL.
- cholesterol-ester-8,11-eico + H2O -> 8,11-eicosadienoic acid + cholesterol + H+ in the lysosome. Steryl-ester acylhydrolase (EC 3.1.1.13), encoded by LIPA or CEL.
- cholesterol-ester-9,12,15,18,21-tetra + H2O -> (9Z,12Z,15Z,18Z,21Z)-TPA + cholesterol + H+ in the lysosome. Steryl-ester acylhydrolase (EC 3.1.1.13), encoded by LIPA or CEL.
- cholesterol-ester-9,12,15,18-tetraco + H2O -> (9Z,12Z,15Z,18Z)-TTA + cholesterol + H+ in the lysosome. Steryl-ester acylhydrolase (EC 3.1.1.13), encoded by LIPA or CEL.
- cholesterol-ester-9-eicose + H2O -> 9-eicosenoic acid + cholesterol + H+ in the lysosome. Steryl-ester acylhydrolase (EC 3.1.1.13), encoded by LIPA or CEL.
- cholesterol-ester-9-heptade + H2O -> 9-heptadecylenic acid + cholesterol + H+ in the lysosome. Steryl-ester acylhydrolase (EC 3.1.1.13), encoded by LIPA or CEL.
- cholesterol-ester-9-octa + H2O -> cholesterol + elaidate + H+ in the lysosome. Steryl-ester acylhydrolase (EC 3.1.1.13), encoded by LIPA or CEL.
- cholesterol-ester-9-tetrade + H2O -> (9E)-tetradecenoic acid + cholesterol + H+ in the lysosome. Steryl-ester acylhydrolase (EC 3.1.1.13), encoded by LIPA or CEL.
- cholesterol-ester-arach + H2O -> arachidonate + cholesterol + H+ in the lysosome. Steryl-ester acylhydrolase (EC 3.1.1.13), encoded by LIPA or CEL. PMID 11230747, 8112342.
- cholesterol-ester-cis-vac + H2O -> cholesterol + cis-vaccenic acid + H+ in the lysosome. Steryl-ester acylhydrolase (EC 3.1.1.13), encoded by LIPA or CEL.
- cholesterol-ester-dihomo-gamma + H2O -> cholesterol + dihomo-gamma-linolenate + H+ in the lysosome. Steryl-ester acylhydrolase (EC 3.1.1.13), encoded by LIPA or CEL.
- cholesterol-ester-docosa + H2O -> behenic acid + cholesterol + H+ in the lysosome. Steryl-ester acylhydrolase (EC 3.1.1.13), encoded by LIPA or CEL.
- cholesterol-ester-eico + H2O -> cholesterol + eicosanoate + H+ in the lysosome. Steryl-ester acylhydrolase (EC 3.1.1.13), encoded by LIPA or CEL.
- cholesterol-ester-gamma-lin + H2O -> cholesterol + gamma-linolenate + H+ in the lysosome. Steryl-ester acylhydrolase (EC 3.1.1.13), encoded by LIPA or CEL.
- cholesterol-ester-heneico + H2O -> cholesterol + H+ + heneicosanoic acid in the lysosome. Steryl-ester acylhydrolase (EC 3.1.1.13), encoded by LIPA or CEL.
- cholesterol-ester-hepta + H2O -> cholesterol + H+ + margaric acid in the lysosome. Steryl-ester acylhydrolase (EC 3.1.1.13), encoded by LIPA or CEL.
- cholesterol-ester-hexacosa + H2O -> cerotic acid + cholesterol + H+ in the lysosome. Steryl-ester acylhydrolase (EC 3.1.1.13), encoded by LIPA or CEL.
- cholesterol-ester-hexecose + H2O -> cholesterol + H+ + ximenic acid in the lysosome. Steryl-ester acylhydrolase (EC 3.1.1.13), encoded by LIPA or CEL.
- cholesterol-ester-laur + H2O -> cholesterol + H+ + lauric acid in the lysosome. Steryl-ester acylhydrolase (EC 3.1.1.13), encoded by LIPA or CEL.
- cholesterol-ester-lin + H2O -> cholesterol + H+ + linoleate in the lysosome. Steryl-ester acylhydrolase (EC 3.1.1.13), encoded by LIPA or CEL. PMID 11230747, 8112342.
- cholesterol-ester-linolen + H2O -> cholesterol + H+ + linolenate in the lysosome. Steryl-ester acylhydrolase (EC 3.1.1.13), encoded by LIPA or CEL.
- cholesterol-ester-myrist + H2O -> cholesterol + H+ + myristic acid in the lysosome. Steryl-ester acylhydrolase (EC 3.1.1.13), encoded by LIPA or CEL.
- cholesterol-ester plasma pool <-> 0.0001 cholesterol-ester-10,13,16,19-docosa + 0.0001 cholesterol-ester-10,13,16-docosa + 0.0001 cholesterol-ester-10-hepta + 0.0001 cholesterol-ester-11,14,17-eico + 0.0001 cholesterol-ester-11,14-eicosa + 0.0001 cholesterol-ester-11-docose + 0.0001 cholesterol-ester-11-eico + 0.0001 cholesterol-ester-12,15,18,21-tetracosa + 0.0001 cholesterol-ester-13,16,19-doco + 0.0001 cholesterol-ester-13,16-docosa + 0.0001 cholesterol-ester-13-docose + 0.0001 cholesterol-ester-13-eicose + 0.0001 cholesterol-ester-13-octade + 0.0001 cholesterol-ester-15-tetra + 0.0041 cholesterol-ester-4,7,10,13,16,19-doco + 0.0001 cholesterol-ester-4,7,10,13,16-docosa + 0.0071 cholesteryl (5Z,8Z,11Z,14Z,17Z)-eicosapentaenoate + 0.0001 cholesterol-ester-5,8,11-eico + 0.0001 cholesterol-ester-5-tetra + 0.0001 cholesterol-ester-6,9,12,15,18,21-tetra + 0.0001 cholesterol-ester-6,9,12,15,18-tetraco + 0.0001 cholesterol-ester-6,9,12,15-octa + 0.0001 cholesterol-ester-6,9-octa + 0.0001 cholesterol-ester-7,10,13,16,19-docosa + 0.0001 cholesterol-ester-7,10,13,16-docosa + 0.0406 cholesterol-ester-7-hexa + 0.0001 cholesterol-ester-7-octade + 0.0001 cholesterol-ester-7-tetrade + 0.0001 cholesterol-ester-8,11,14,17-eico + 0.0001 cholesterol-ester-8,11-eico + 0.0001 cholesterol-ester-9,12,15,18,21-tetra + 0.0001 cholesterol-ester-9,12,15,18-tetraco + 0.0001 cholesterol-ester-9-eicose + 0.0001 cholesterol-ester-9-heptade + 0.0001 cholesterol-ester-9-octa + 0.0001 cholesterol-ester-9-tetrade + 0.0518 cholesterol-ester-arach + 0.0001 cholesterol-ester-cis-vac + 0.005 cholesterol-ester-dihomo-gamma + 0.0001 cholesterol-ester-docosa + 0.0001 cholesterol-ester-eico + 0.0001 cholesterol-ester-gamma-lin + 0.0001 cholesterol-ester-heneico + 0.0001 cholesterol-ester-hepta + 0.0001 cholesterol-ester-hexacosa + 0.0001 cholesterol-ester-hexecose + 0.0001 cholesterol-ester-laur + 0.5254 cholesterol-ester-lin + 0.0061 cholesterol-ester-linolen + 0.0081 cholesterol-ester-myrist + 0.0001 cholesterol-ester-nanode + 0.1958 cholesterol-ester-ol + 0.138 cholesterol-ester-palm + 0.0001 cholesterol-ester-palmn + 0.0001 cholesterol-ester-penta + 0.0132 cholesterol-ester-stea + 0.0001 cholesterol-ester-tetraco + 0.0001 cholesterol-ester-trico + 0.0001 cholesterol-ester-tridec in the endoplasmic reticulum. cholesterol-ester plasma pool to cholesterol-ester-10,13,16,19-docosa conversion, no gene assigned.
- cholesterol-ester-10,13,16,19-docosa + H2O -> 10,13,16,19-docosatetraenoic acid + cholesterol + H+ in the endoplasmic reticulum. Steryl-ester acylhydrolase (EC 3.1.1.13), encoded by LIPA or CEL.
- cholesterol + lauroyl-CoA -> cholesterol-ester-laur + CoA in the endoplasmic reticulum. Acyl-CoA:cholesterol O-acyltransferase (EC 2.3.1.26), encoded by SOAT1 or SOAT2.
- cholesterol-ester-laur + H2O -> cholesterol + H+ + lauric acid in the endoplasmic reticulum. Steryl-ester acylhydrolase (EC 3.1.1.13), encoded by LIPA or CEL.
- cholesterol + tridecanoyl-CoA -> cholesterol-ester-tridec + CoA in the endoplasmic reticulum. Acyl-CoA:cholesterol O-acyltransferase (EC 2.3.1.26), encoded by SOAT1 or SOAT2.
- cholesterol-ester-tridec + H2O -> cholesterol + H+ + tridecylic acid in the endoplasmic reticulum. Steryl-ester acylhydrolase (EC 3.1.1.13), encoded by LIPA or CEL.
- cholesterol + myristoyl-CoA -> cholesterol-ester-myrist + CoA in the endoplasmic reticulum. Acyl-CoA:cholesterol O-acyltransferase (EC 2.3.1.26), encoded by SOAT1 or SOAT2.
- cholesterol-ester-myrist + H2O -> cholesterol + H+ + myristic acid in the endoplasmic reticulum. Steryl-ester acylhydrolase (EC 3.1.1.13), encoded by LIPA or CEL.
- (9E)-tetradecenoyl-CoA + cholesterol -> cholesterol-ester-9-tetrade + CoA in the endoplasmic reticulum. Acyl-CoA:cholesterol O-acyltransferase (EC 2.3.1.26), encoded by SOAT1 or SOAT2.
- cholesterol-ester-9-tetrade + H2O -> (9E)-tetradecenoic acid + cholesterol + H+ in the endoplasmic reticulum. Steryl-ester acylhydrolase (EC 3.1.1.13), encoded by LIPA or CEL.
- (7Z)-tetradecenoyl-CoA + cholesterol -> cholesterol-ester-7-tetrade + CoA in the endoplasmic reticulum. Acyl-CoA:cholesterol O-acyltransferase (EC 2.3.1.26), encoded by SOAT1 or SOAT2.
- cholesterol-ester-7-tetrade + H2O -> (7Z)-tetradecenoic acid + cholesterol + H+ in the endoplasmic reticulum. Steryl-ester acylhydrolase (EC 3.1.1.13), encoded by LIPA or CEL.
- 5-tetradecenoyl-CoA + cholesterol -> cholesterol-ester-5-tetra + CoA in the endoplasmic reticulum. Acyl-CoA:cholesterol O-acyltransferase (EC 2.3.1.26), encoded by SOAT1 or SOAT2.
- cholesterol-ester-5-tetra + H2O -> cholesterol + H+ + physeteric acid in the endoplasmic reticulum. Steryl-ester acylhydrolase (EC 3.1.1.13), encoded by LIPA or CEL.
- cholesterol + pentadecanoyl-CoA -> cholesterol-ester-penta + CoA in the endoplasmic reticulum. Acyl-CoA:cholesterol O-acyltransferase (EC 2.3.1.26), encoded by SOAT1 or SOAT2.
- cholesterol-ester-penta + H2O -> cholesterol + H+ + pentadecylic acid in the endoplasmic reticulum. Steryl-ester acylhydrolase (EC 3.1.1.13), encoded by LIPA or CEL.
- cholesterol + palmitoyl-CoA -> cholesterol-ester-palm + CoA in the endoplasmic reticulum. Acyl-CoA:cholesterol O-acyltransferase (EC 2.3.1.26), encoded by SOAT1 or SOAT2. PMID 2760547, 7822296, 9242919.
- cholesterol-ester-palm + H2O -> cholesterol + H+ + palmitate in the endoplasmic reticulum. Steryl-ester acylhydrolase (EC 3.1.1.13), encoded by LIPA or CEL. PMID 11230747, 8112342.
- 7-hexadecenoyl-CoA + cholesterol -> cholesterol-ester-7-hexa + CoA in the endoplasmic reticulum. Acyl-CoA:cholesterol O-acyltransferase (EC 2.3.1.26), encoded by SOAT1 or SOAT2.
- cholesterol-ester-7-hexa + H2O -> 7-palmitoleic acid + cholesterol + H+ in the endoplasmic reticulum. Steryl-ester acylhydrolase (EC 3.1.1.13), encoded by LIPA or CEL.
- cholesterol + palmitoleoyl-CoA -> cholesterol-ester-palmn + CoA in the endoplasmic reticulum. Acyl-CoA:cholesterol O-acyltransferase (EC 2.3.1.26), encoded by SOAT1 or SOAT2. PMID 2760547, 7822296, 9242919.
- cholesterol-ester-palmn + H2O -> cholesterol + H+ + palmitolate in the endoplasmic reticulum. Steryl-ester acylhydrolase (EC 3.1.1.13), encoded by LIPA or CEL. PMID 11230747, 8112342.
- cholesterol + heptadecanoyl-CoA -> cholesterol-ester-hepta + CoA in the endoplasmic reticulum. Acyl-CoA:cholesterol O-acyltransferase (EC 2.3.1.26), encoded by SOAT1 or SOAT2.
- cholesterol-ester-hepta + H2O -> cholesterol + H+ + margaric acid in the endoplasmic reticulum. Steryl-ester acylhydrolase (EC 3.1.1.13), encoded by LIPA or CEL.
- (10Z)-heptadecenoyl-CoA + cholesterol -> cholesterol-ester-10-hepta + CoA in the endoplasmic reticulum. Acyl-CoA:cholesterol O-acyltransferase (EC 2.3.1.26), encoded by SOAT1 or SOAT2.
- cholesterol-ester-10-hepta + H2O -> (10Z)-heptadecenoic acid + cholesterol + H+ in the endoplasmic reticulum. Steryl-ester acylhydrolase (EC 3.1.1.13), encoded by LIPA or CEL.
- 9-heptadecenoyl-CoA + cholesterol -> cholesterol-ester-9-heptade + CoA in the endoplasmic reticulum. Acyl-CoA:cholesterol O-acyltransferase (EC 2.3.1.26), encoded by SOAT1 or SOAT2.
- cholesterol-ester-9-heptade + H2O -> 9-heptadecylenic acid + cholesterol + H+ in the endoplasmic reticulum. Steryl-ester acylhydrolase (EC 3.1.1.13), encoded by LIPA or CEL.
- cholesterol + stearoyl-CoA -> cholesterol-ester-stea + CoA in the endoplasmic reticulum. Acyl-CoA:cholesterol O-acyltransferase (EC 2.3.1.26), encoded by SOAT1 or SOAT2. PMID 2760547, 7822296, 9242919.
- cholesterol-ester-stea + H2O -> cholesterol + H+ + stearate in the endoplasmic reticulum. Steryl-ester acylhydrolase (EC 3.1.1.13), encoded by LIPA or CEL. PMID 11230747, 8112342.
- (13Z)-octadecenoyl-CoA + cholesterol -> cholesterol-ester-13-octade + CoA in the endoplasmic reticulum. Acyl-CoA:cholesterol O-acyltransferase (EC 2.3.1.26), encoded by SOAT1 or SOAT2.
- cholesterol-ester-13-octade + H2O -> (13Z)-octadecenoic acid + cholesterol + H+ in the endoplasmic reticulum. Steryl-ester acylhydrolase (EC 3.1.1.13), encoded by LIPA or CEL.
- cholesterol + cis-vaccenoyl-CoA -> cholesterol-ester-cis-vac + CoA in the endoplasmic reticulum. Acyl-CoA:cholesterol O-acyltransferase (EC 2.3.1.26), encoded by SOAT1 or SOAT2.
- cholesterol-ester-cis-vac + H2O -> cholesterol + cis-vaccenic acid + H+ in the endoplasmic reticulum. Steryl-ester acylhydrolase (EC 3.1.1.13), encoded by LIPA or CEL.
- cholesterol + oleoyl-CoA -> cholesterol-ester-ol + CoA in the endoplasmic reticulum. Acyl-CoA:cholesterol O-acyltransferase (EC 2.3.1.26), encoded by SOAT1 or SOAT2. PMID 2760547, 7822296, 9242919.
- cholesterol-ester-ol + H2O -> cholesterol + H+ + oleate in the endoplasmic reticulum. Steryl-ester acylhydrolase (EC 3.1.1.13), encoded by LIPA or CEL. PMID 11230747, 8112342.
- (9E)-octadecenoyl-CoA + cholesterol -> cholesterol-ester-9-octa + CoA in the endoplasmic reticulum. Acyl-CoA:cholesterol O-acyltransferase (EC 2.3.1.26), encoded by SOAT1 or SOAT2.
- cholesterol-ester-9-octa + H2O -> cholesterol + elaidate + H+ in the endoplasmic reticulum. Steryl-ester acylhydrolase (EC 3.1.1.13), encoded by LIPA or CEL.
- (7Z)-octadecenoyl-CoA + cholesterol -> cholesterol-ester-7-octade + CoA in the endoplasmic reticulum. Acyl-CoA:cholesterol O-acyltransferase (EC 2.3.1.26), encoded by SOAT1 or SOAT2.
- cholesterol-ester-7-octade + H2O -> (7Z)-octadecenoic acid + cholesterol + H+ in the endoplasmic reticulum. Steryl-ester acylhydrolase (EC 3.1.1.13), encoded by LIPA or CEL.
- (6Z,9Z)-octadecadienoyl-CoA + cholesterol -> cholesterol-ester-6,9-octa + CoA in the endoplasmic reticulum. Acyl-CoA:cholesterol O-acyltransferase (EC 2.3.1.26), encoded by SOAT1 or SOAT2.
- cholesterol-ester-6,9-octa + H2O -> (6Z,9Z)-octadecadienoic acid + cholesterol + H+ in the endoplasmic reticulum. Steryl-ester acylhydrolase (EC 3.1.1.13), encoded by LIPA or CEL.
- cholesterol + nonadecanoyl-CoA -> cholesterol-ester-nanode + CoA in the endoplasmic reticulum. Acyl-CoA:cholesterol O-acyltransferase (EC 2.3.1.26), encoded by SOAT1 or SOAT2.
- cholesterol-ester-nanode + H2O -> cholesterol + H+ + nonadecylic acid in the endoplasmic reticulum. Steryl-ester acylhydrolase (EC 3.1.1.13), encoded by LIPA or CEL.
- cholesterol + eicosanoyl-CoA -> cholesterol-ester-eico + CoA in the endoplasmic reticulum. Acyl-CoA:cholesterol O-acyltransferase (EC 2.3.1.26), encoded by SOAT1 or SOAT2.
- cholesterol-ester-eico + H2O -> cholesterol + eicosanoate + H+ in the endoplasmic reticulum. Steryl-ester acylhydrolase (EC 3.1.1.13), encoded by LIPA or CEL.
- (13Z)-eicosenoyl-CoA + cholesterol -> cholesterol-ester-13-eicose + CoA in the endoplasmic reticulum. Acyl-CoA:cholesterol O-acyltransferase (EC 2.3.1.26), encoded by SOAT1 or SOAT2.
- cholesterol-ester-13-eicose + H2O -> (13Z)-eicosenoic acid + cholesterol + H+ in the endoplasmic reticulum. Steryl-ester acylhydrolase (EC 3.1.1.13), encoded by LIPA or CEL.
- (11Z)-eicosenoyl-CoA + cholesterol -> cholesterol-ester-11-eico + CoA in the endoplasmic reticulum. Acyl-CoA:cholesterol O-acyltransferase (EC 2.3.1.26), encoded by SOAT1 or SOAT2.
- cholesterol-ester-11-eico + H2O -> cholesterol + cis-gondoic acid + H+ in the endoplasmic reticulum. Steryl-ester acylhydrolase (EC 3.1.1.13), encoded by LIPA or CEL.
- 9-eicosenoyl-CoA + cholesterol -> cholesterol-ester-9-eicose + CoA in the endoplasmic reticulum. Acyl-CoA:cholesterol O-acyltransferase (EC 2.3.1.26), encoded by SOAT1 or SOAT2.
- cholesterol-ester-9-eicose + H2O -> 9-eicosenoic acid + cholesterol + H+ in the endoplasmic reticulum. Steryl-ester acylhydrolase (EC 3.1.1.13), encoded by LIPA or CEL.
- (8Z,11Z)-eicosadienoyl-CoA + cholesterol -> cholesterol-ester-8,11-eico + CoA in the endoplasmic reticulum. Acyl-CoA:cholesterol O-acyltransferase (EC 2.3.1.26), encoded by SOAT1 or SOAT2.
- cholesterol-ester-8,11-eico + H2O -> 8,11-eicosadienoic acid + cholesterol + H+ in the endoplasmic reticulum. Steryl-ester acylhydrolase (EC 3.1.1.13), encoded by LIPA or CEL.
- (5Z,8Z,11Z)-eicosatrienoyl-CoA + cholesterol -> cholesterol-ester-5,8,11-eico + CoA in the endoplasmic reticulum. Acyl-CoA:cholesterol O-acyltransferase (EC 2.3.1.26), encoded by SOAT1 or SOAT2.
- cholesterol-ester-5,8,11-eico + H2O -> cholesterol + H+ + mead acid in the endoplasmic reticulum. Steryl-ester acylhydrolase (EC 3.1.1.13), encoded by LIPA or CEL.
- cholesterol + heneicosanoyl-CoA -> cholesterol-ester-heneico + CoA in the endoplasmic reticulum. Acyl-CoA:cholesterol O-acyltransferase (EC 2.3.1.26), encoded by SOAT1 or SOAT2.
- cholesterol-ester-heneico + H2O -> cholesterol + H+ + heneicosanoic acid in the endoplasmic reticulum. Steryl-ester acylhydrolase (EC 3.1.1.13), encoded by LIPA or CEL.
- cholesterol + docosanoyl-CoA -> cholesterol-ester-docosa + CoA in the endoplasmic reticulum. Acyl-CoA:cholesterol O-acyltransferase (EC 2.3.1.26), encoded by SOAT1 or SOAT2.
- cholesterol-ester-docosa + H2O -> behenic acid + cholesterol + H+ in the endoplasmic reticulum. Steryl-ester acylhydrolase (EC 3.1.1.13), encoded by LIPA or CEL.
- (13Z)-docosenoyl-CoA + cholesterol -> cholesterol-ester-13-docose + CoA in the endoplasmic reticulum. Acyl-CoA:cholesterol O-acyltransferase (EC 2.3.1.26), encoded by SOAT1 or SOAT2.
- cholesterol-ester-13-docose + H2O -> cholesterol + cis-erucic acid + H+ in the endoplasmic reticulum. Steryl-ester acylhydrolase (EC 3.1.1.13), encoded by LIPA or CEL.
- (11Z)-docosenoyl-CoA + cholesterol -> cholesterol-ester-11-docose + CoA in the endoplasmic reticulum. Acyl-CoA:cholesterol O-acyltransferase (EC 2.3.1.26), encoded by SOAT1 or SOAT2.
- cholesterol-ester-11-docose + H2O -> cholesterol + cis-cetoleic acid + H+ in the endoplasmic reticulum. Steryl-ester acylhydrolase (EC 3.1.1.13), encoded by LIPA or CEL.
- cholesterol + tricosanoyl-CoA -> cholesterol-ester-trico + CoA in the endoplasmic reticulum. Acyl-CoA:cholesterol O-acyltransferase (EC 2.3.1.26), encoded by SOAT1 or SOAT2.
- cholesterol-ester-trico + H2O -> cholesterol + H+ + tricosanoic acid in the endoplasmic reticulum. Steryl-ester acylhydrolase (EC 3.1.1.13), encoded by LIPA or CEL.
- cholesterol + tetracosanoyl-CoA -> cholesterol-ester-tetraco + CoA in the endoplasmic reticulum. Acyl-CoA:cholesterol O-acyltransferase (EC 2.3.1.26), encoded by SOAT1 or SOAT2.
- cholesterol-ester-tetraco + H2O -> cholesterol + H+ + lignocerate in the endoplasmic reticulum. Steryl-ester acylhydrolase (EC 3.1.1.13), encoded by LIPA or CEL.
- (15Z)-tetracosenoyl-CoA + cholesterol -> cholesterol-ester-15-tetra + CoA in the endoplasmic reticulum. Acyl-CoA:cholesterol O-acyltransferase (EC 2.3.1.26), encoded by SOAT1 or SOAT2.
- cholesterol-ester-15-tetra + H2O -> cholesterol + H+ + nervonic acid in the endoplasmic reticulum. Steryl-ester acylhydrolase (EC 3.1.1.13), encoded by LIPA or CEL.
- cholesterol + hexacosanoyl-CoA -> cholesterol-ester-hexacosa + CoA in the endoplasmic reticulum. Acyl-CoA:cholesterol O-acyltransferase (EC 2.3.1.26), encoded by SOAT1 or SOAT2.
- cholesterol-ester-hexacosa + H2O -> cerotic acid + cholesterol + H+ in the endoplasmic reticulum. Steryl-ester acylhydrolase (EC 3.1.1.13), encoded by LIPA or CEL.
- cholesterol + hexacosenoyl-CoA -> cholesterol-ester-hexecose + CoA in the endoplasmic reticulum. Acyl-CoA:cholesterol O-acyltransferase (EC 2.3.1.26), encoded by SOAT1 or SOAT2.
- cholesterol-ester-hexecose + H2O -> cholesterol + H+ + ximenic acid in the endoplasmic reticulum. Steryl-ester acylhydrolase (EC 3.1.1.13), encoded by LIPA or CEL.
- cholesterol + linolenoyl-CoA -> cholesterol-ester-linolen + CoA in the endoplasmic reticulum. Acyl-CoA:cholesterol O-acyltransferase (EC 2.3.1.26), encoded by SOAT1 or SOAT2. PMID 2760547, 7822296, 9242919.
- cholesterol-ester-linolen + H2O -> cholesterol + H+ + linolenate in the endoplasmic reticulum. Steryl-ester acylhydrolase (EC 3.1.1.13), encoded by LIPA or CEL. PMID 11230747, 8112342.
- (6Z,9Z,12Z,15Z)-octadecatetraenoyl-CoA + cholesterol -> cholesterol-ester-6,9,12,15-octa + CoA in the endoplasmic reticulum. Acyl-CoA:cholesterol O-acyltransferase (EC 2.3.1.26), encoded by SOAT1 or SOAT2.
- cholesterol-ester-6,9,12,15-octa + H2O -> cholesterol + H+ + stearidonic acid in the endoplasmic reticulum. Steryl-ester acylhydrolase (EC 3.1.1.13), encoded by LIPA or CEL.
- (8Z,11Z,14Z,17Z)-eicosatetraenoyl-CoA + cholesterol -> cholesterol-ester-8,11,14,17-eico + CoA in the endoplasmic reticulum. Acyl-CoA:cholesterol O-acyltransferase (EC 2.3.1.26), encoded by SOAT1 or SOAT2.
- cholesterol-ester-8,11,14,17-eico + H2O -> cholesterol + H+ + omega-3-arachidonic acid in the endoplasmic reticulum. Steryl-ester acylhydrolase (EC 3.1.1.13), encoded by LIPA or CEL.
- (5Z,8Z,11Z,14Z,17Z)-eicosapentaenoyl-CoA + cholesterol -> cholesteryl (5Z,8Z,11Z,14Z,17Z)-eicosapentaenoate + CoA in the endoplasmic reticulum. Acyl-CoA:cholesterol O-acyltransferase (EC 2.3.1.26), encoded by SOAT1 or SOAT2.
- cholesteryl (5Z,8Z,11Z,14Z,17Z)-eicosapentaenoate + H2O -> cholesterol + EPA + H+ in the endoplasmic reticulum. Steryl-ester acylhydrolase (EC 3.1.1.13), encoded by LIPA or CEL.
- (7Z,10Z,13Z,16Z,19Z)-docosapentaenoyl-CoA + cholesterol -> cholesterol-ester-7,10,13,16,19-docosa + CoA in the endoplasmic reticulum. Acyl-CoA:cholesterol O-acyltransferase (EC 2.3.1.26), encoded by SOAT1 or SOAT2.
- cholesterol-ester-7,10,13,16,19-docosa + H2O -> cholesterol + DPA + H+ in the endoplasmic reticulum. Steryl-ester acylhydrolase (EC 3.1.1.13), encoded by LIPA or CEL.
- (9Z,12Z,15Z,18Z,21Z)-tetracosapentaenoyl-CoA + cholesterol -> cholesterol-ester-9,12,15,18,21-tetra + CoA in the endoplasmic reticulum. Acyl-CoA:cholesterol O-acyltransferase (EC 2.3.1.26), encoded by SOAT1 or SOAT2.
- cholesterol-ester-9,12,15,18,21-tetra + H2O -> (9Z,12Z,15Z,18Z,21Z)-TPA + cholesterol + H+ in the endoplasmic reticulum. Steryl-ester acylhydrolase (EC 3.1.1.13), encoded by LIPA or CEL.
- (6Z,9Z,12Z,15Z,18Z,21Z)-tetracosahexaenoyl-CoA + cholesterol -> cholesterol-ester-6,9,12,15,18,21-tetra + CoA in the endoplasmic reticulum. Acyl-CoA:cholesterol O-acyltransferase (EC 2.3.1.26), encoded by SOAT1 or SOAT2.
- cholesterol-ester-6,9,12,15,18,21-tetra + H2O -> (6Z,9Z,12Z,15Z,18Z,21Z)-THA + cholesterol + H+ in the endoplasmic reticulum. Steryl-ester acylhydrolase (EC 3.1.1.13), encoded by LIPA or CEL.
- (4Z,7Z,10Z,13Z,16Z,19Z)-docosahexaenoyl-CoA + cholesterol -> cholesterol-ester-4,7,10,13,16,19-doco + CoA in the endoplasmic reticulum. Acyl-CoA:cholesterol O-acyltransferase (EC 2.3.1.26), encoded by SOAT1 or SOAT2.
- cholesterol-ester-4,7,10,13,16,19-doco + H2O -> cholesterol + DHA + H+ in the endoplasmic reticulum. Steryl-ester acylhydrolase (EC 3.1.1.13), encoded by LIPA or CEL.
- (11Z,14Z,17Z)-eicosatrienoyl-CoA + cholesterol -> cholesterol-ester-11,14,17-eico + CoA in the endoplasmic reticulum. Acyl-CoA:cholesterol O-acyltransferase (EC 2.3.1.26), encoded by SOAT1 or SOAT2.
- cholesterol-ester-11,14,17-eico + H2O -> (11Z,14Z,17Z)-eicosatrienoic acid + cholesterol + H+ in the endoplasmic reticulum. Steryl-ester acylhydrolase (EC 3.1.1.13), encoded by LIPA or CEL.
- 13,16,19-docosatrienoyl-CoA + cholesterol -> cholesterol-ester-13,16,19-doco + CoA in the endoplasmic reticulum. Acyl-CoA:cholesterol O-acyltransferase (EC 2.3.1.26), encoded by SOAT1 or SOAT2.
- cholesterol-ester-13,16,19-doco + H2O -> 13,16,19-docosatrienoic acid + cholesterol + H+ in the endoplasmic reticulum. Steryl-ester acylhydrolase (EC 3.1.1.13), encoded by LIPA or CEL.
- 10,13,16,19-docosatetraenoyl-CoA + cholesterol -> cholesterol-ester-10,13,16,19-docosa + CoA in the endoplasmic reticulum. Acyl-CoA:cholesterol O-acyltransferase (EC 2.3.1.26), encoded by SOAT1 or SOAT2.
- 12,15,18,21-tetracosatetraenoyl-CoA + cholesterol -> cholesterol-ester-12,15,18,21-tetracosa + CoA in the endoplasmic reticulum. Acyl-CoA:cholesterol O-acyltransferase (EC 2.3.1.26), encoded by SOAT1 or SOAT2.
- cholesterol-ester-12,15,18,21-tetracosa + H2O -> 12,15,18,21-tetracosatetraenoic acid + cholesterol + H+ in the endoplasmic reticulum. Steryl-ester acylhydrolase (EC 3.1.1.13), encoded by LIPA or CEL.
- cholesterol + linoleoyl-CoA -> cholesterol-ester-lin + CoA in the endoplasmic reticulum. Acyl-CoA:cholesterol O-acyltransferase (EC 2.3.1.26), encoded by SOAT1 or SOAT2. PMID 2760547, 7822296, 9242919.
- cholesterol-ester-lin + H2O -> cholesterol + H+ + linoleate in the endoplasmic reticulum. Steryl-ester acylhydrolase (EC 3.1.1.13), encoded by LIPA or CEL. PMID 11230747, 8112342.
- cholesterol + gamma-linolenoyl-CoA -> cholesterol-ester-gamma-lin + CoA in the endoplasmic reticulum. Acyl-CoA:cholesterol O-acyltransferase (EC 2.3.1.26), encoded by SOAT1 or SOAT2. PMID 2760547, 7822296, 9242919.
- cholesterol-ester-gamma-lin + H2O -> cholesterol + gamma-linolenate + H+ in the endoplasmic reticulum. Steryl-ester acylhydrolase (EC 3.1.1.13), encoded by LIPA or CEL. PMID 11230747, 8112342.
- cholesterol + dihomo-gamma-linolenoyl-CoA -> cholesterol-ester-dihomo-gamma + CoA in the endoplasmic reticulum. Acyl-CoA:cholesterol O-acyltransferase (EC 2.3.1.26), encoded by SOAT1 or SOAT2.
- cholesterol-ester-dihomo-gamma + H2O -> cholesterol + dihomo-gamma-linolenate + H+ in the endoplasmic reticulum. Steryl-ester acylhydrolase (EC 3.1.1.13), encoded by LIPA or CEL.
- arachidonoyl-CoA + cholesterol -> cholesterol-ester-arach + CoA in the endoplasmic reticulum. Acyl-CoA:cholesterol O-acyltransferase (EC 2.3.1.26), encoded by SOAT1 or SOAT2. PMID 2760547, 7822296, 9242919.
- cholesterol-ester-arach + H2O -> arachidonate + cholesterol + H+ in the endoplasmic reticulum. Steryl-ester acylhydrolase (EC 3.1.1.13), encoded by LIPA or CEL. PMID 11230747, 8112342.
- (7Z,10Z,13Z,16Z)-docosatetraenoyl-CoA + cholesterol -> cholesterol-ester-7,10,13,16-docosa + CoA in the endoplasmic reticulum. Acyl-CoA:cholesterol O-acyltransferase (EC 2.3.1.26), encoded by SOAT1 or SOAT2.
- cholesterol-ester-7,10,13,16-docosa + H2O -> adrenic acid + cholesterol + H+ in the endoplasmic reticulum. Steryl-ester acylhydrolase (EC 3.1.1.13), encoded by LIPA or CEL.
- (9Z,12Z,15Z,18Z)-tetracosatetraenoyl-CoA + cholesterol -> cholesterol-ester-9,12,15,18-tetraco + CoA in the endoplasmic reticulum. Acyl-CoA:cholesterol O-acyltransferase (EC 2.3.1.26), encoded by SOAT1 or SOAT2.
- cholesterol-ester-9,12,15,18-tetraco + H2O -> (9Z,12Z,15Z,18Z)-TTA + cholesterol + H+ in the endoplasmic reticulum. Steryl-ester acylhydrolase (EC 3.1.1.13), encoded by LIPA or CEL.
- (6Z,9Z,12Z,15Z,18Z)-tetracosapentaenoyl-CoA + cholesterol -> cholesterol-ester-6,9,12,15,18-tetraco + CoA in the endoplasmic reticulum. Acyl-CoA:cholesterol O-acyltransferase (EC 2.3.1.26), encoded by SOAT1 or SOAT2.
- cholesterol-ester-6,9,12,15,18-tetraco + H2O -> (6Z,9Z,12Z,15Z,18Z)-TPA + cholesterol + H+ in the endoplasmic reticulum. Steryl-ester acylhydrolase (EC 3.1.1.13), encoded by LIPA or CEL.
- (4Z,7Z,10Z,13Z,16Z)-docosapentaenoyl-CoA + cholesterol -> cholesterol-ester-4,7,10,13,16-docosa + CoA in the endoplasmic reticulum. Acyl-CoA:cholesterol O-acyltransferase (EC 2.3.1.26), encoded by SOAT1 or SOAT2.
- cholesterol-ester-4,7,10,13,16-docosa + H2O -> (4Z,7Z,10Z,13Z,16Z)-DPA + cholesterol + H+ in the endoplasmic reticulum. Steryl-ester acylhydrolase (EC 3.1.1.13), encoded by LIPA or CEL.
- (11Z,14Z)-eicosadienoyl-CoA + cholesterol -> cholesterol-ester-11,14-eicosa + CoA in the endoplasmic reticulum. Acyl-CoA:cholesterol O-acyltransferase (EC 2.3.1.26), encoded by SOAT1 or SOAT2.
- cholesterol-ester-11,14-eicosa + H2O -> (11Z,14Z)-eicosadienoic acid + cholesterol + H+ in the endoplasmic reticulum. Steryl-ester acylhydrolase (EC 3.1.1.13), encoded by LIPA or CEL.
- (13Z,16Z)-docosadienoyl-CoA + cholesterol -> cholesterol-ester-13,16-docosa + CoA in the endoplasmic reticulum. Acyl-CoA:cholesterol O-acyltransferase (EC 2.3.1.26), encoded by SOAT1 or SOAT2.
- cholesterol-ester-13,16-docosa + H2O -> (13Z,16Z)-docosadienoic acid + cholesterol + H+ in the endoplasmic reticulum. Steryl-ester acylhydrolase (EC 3.1.1.13), encoded by LIPA or CEL.
- 10,13,16-docosatrienoyl-CoA + cholesterol -> cholesterol-ester-10,13,16-docosa + CoA in the endoplasmic reticulum. Acyl-CoA:cholesterol O-acyltransferase (EC 2.3.1.26), encoded by SOAT1 or SOAT2.
- cholesterol-ester-10,13,16-docosa + H2O -> (10Z,13Z,16Z)-docosatrienoic acid + cholesterol + H+ in the endoplasmic reticulum. Steryl-ester acylhydrolase (EC 3.1.1.13), encoded by LIPA or CEL.
- cholesterol-ester-tridec + H2O -> cholesterol + H+ + tridecylic acid in the lysosome. Steryl-ester acylhydrolase (EC 3.1.1.13), encoded by LIPA or CEL.
- cholesterol-ester-penta + H2O -> cholesterol + H+ + pentadecylic acid in the lysosome. Steryl-ester acylhydrolase (EC 3.1.1.13), encoded by LIPA or CEL.
- cholesterol-ester-palm + H2O -> cholesterol + H+ + palmitate in the lysosome. Steryl-ester acylhydrolase (EC 3.1.1.13), encoded by LIPA or CEL. PMID 11230747, 8112342.
- cholesterol-ester-palmn + H2O -> cholesterol + H+ + palmitolate in the lysosome. Steryl-ester acylhydrolase (EC 3.1.1.13), encoded by LIPA or CEL.
- cholesterol-ester-stea + H2O -> cholesterol + H+ + stearate in the lysosome. Steryl-ester acylhydrolase (EC 3.1.1.13), encoded by LIPA or CEL. PMID 11230747, 8112342.
- cholesterol-ester-ol + H2O -> cholesterol + H+ + oleate in the lysosome. Steryl-ester acylhydrolase (EC 3.1.1.13), encoded by LIPA or CEL. PMID 11230747, 8112342.
- cholesterol-ester-nanode + H2O -> cholesterol + H+ + nonadecylic acid in the lysosome. Steryl-ester acylhydrolase (EC 3.1.1.13), encoded by LIPA or CEL.
- cholesterol-ester-trico + H2O -> cholesterol + H+ + tricosanoic acid in the lysosome. Steryl-ester acylhydrolase (EC 3.1.1.13), encoded by LIPA or CEL.
- cholesterol-ester-tetraco + H2O -> cholesterol + H+ + lignocerate in the lysosome. Steryl-ester acylhydrolase (EC 3.1.1.13), encoded by LIPA or CEL.

Genes: LIPA, CEL, SOAT1, SOAT2